Diterpenoid biosynthesis in an organism or community that the file does not name
Subsystem of Model Exported from COBRA Toolbox (emilpaulitz/PCM), a genome-scale metabolic model of an organism or community that the file does not name. It holds 6 reactions and 2 genes.

reaction | equation | compartment | EC | gene rule | PMID
R02068: ent-copalyl-diphosphate lyase | 3 H+, proton + Geranylgeranyl_diphosphate + 28.708 prot_Q38802 => ent-Copalyl diphosphate | chloroplast | 5.5.1.13 | At4g02780 | -
R05092: ent-copalyl-diphosphate diphosphate-lyase | ent-Copalyl diphosphate + 1140.23 prot_Q9SAK2 => Diphosphate, Pyrophosphate + 3 H+, proton + ent-Kaurene | chloroplast | 4.2.3.19 | At1g79460 | -
R06312: 9alpha-copalyl-diphosphate lyase (decyclizing) | 3 H+, proton + Geranylgeranyl_diphosphate + 0.447505 prot_standard => 9alpha-Copalyl diphosphate | chloroplast | 5.5.1.14 | - | -
R09117: 9alpha-copalyl-diphosphate diphosphate-lyase (9beta-pimara-7,15-diene-forming) | 9alpha-Copalyl diphosphate + 0.447505 prot_standard => Diphosphate, Pyrophosphate + 3 H+, proton + 9beta-Pimara-7,15-diene | chloroplast | 4.2.3.35 | - | -
R09120: ent-copalyl-diphosphate diphosphate-lyase [ent-sandaracopimara-8(14),15-diene-forming] | ent-Copalyl diphosphate + 0.447505 prot_standard => Diphosphate, Pyrophosphate + 3 H+, proton + (+)-Sandaracopimaradiene | chloroplast | 4.2.3.29 | - | -
R09903: ent-copalyl-diphosphate diphosphate-lyase (cyclizing, ent-isokaurene-forming) | ent-Copalyl diphosphate + 0.447505 prot_standard => Diphosphate, Pyrophosphate + 3 H+, proton + ent-Isokaurene | chloroplast | 4.2.3.103 | - | -